Fatty acid synthesis in an organism or community that the file does not name
Subsystem of A3R12 (sirno/niche_expansion_data), a genome-scale metabolic model of an organism or community that the file does not name. It holds 14 reactions and 6 genes.
The model file names no subsystems; reactions are grouped by the subsystem or pathway that their identifiers have in BiGG, VMH, KEGG or MetaCyc, so a group may be only a fragment of its pathway.

- Acetoacetyl-ACP + 11 H+ + 3 Malonyl-[acyl-carrier protein] + 8 NADPH => 3 Acyl carrier protein + 3 CO2 + Decanoyl-ACP (n-C10:0ACP) + 4 H2O + 8 NADP+ in the cytosol. Fatty acid biosynthesis (n-C10:0), encoded by (SEED_fig_6666666_304701_peg_1074 and SEED_fig_6666666_304701_peg_602) or (SEED_fig_6666666_304701_peg_602 and SEED_fig_6666666_304701_peg_626).
- Decanoyl-ACP (n-C10:0ACP) + 3 H+ + Malonyl-[acyl-carrier protein] + 2 NADPH => Acyl carrier protein + CO2 + Dodecanoyl-ACP (n-C12:0ACP) + H2O + 2 NADP+ in the cytosol. Fatty acid biosynthesis (n-C12:0), encoded by (SEED_fig_6666666_304701_peg_1074 and SEED_fig_6666666_304701_peg_602) or (SEED_fig_6666666_304701_peg_602 and SEED_fig_6666666_304701_peg_626).
- Dodecanoyl-ACP (n-C12:0ACP) + 3 H+ + Malonyl-[acyl-carrier protein] + 2 NADPH => Acyl carrier protein + CO2 + H2O + Myristoyl-ACP (n-C14:0ACP) + 2 NADP+ in the cytosol. Fatty acid biosynthesis (n-C14:0), encoded by (SEED_fig_6666666_304701_peg_1074 and SEED_fig_6666666_304701_peg_602) or (SEED_fig_6666666_304701_peg_602 and SEED_fig_6666666_304701_peg_626).
- 3 H+ + Malonyl-[acyl-carrier protein] + Myristoyl-ACP (n-C14:0ACP) + 2 NADPH => Acyl carrier protein + CO2 + H2O + 2 NADP+ + Palmitoyl-ACP (n-C16:0ACP) in the cytosol. Fatty acid biosynthesis (n-C16:0), encoded by (SEED_fig_6666666_304701_peg_1074 and SEED_fig_6666666_304701_peg_602) or (SEED_fig_6666666_304701_peg_602 and SEED_fig_6666666_304701_peg_626).
- 3 H+ + Malonyl-[acyl-carrier protein] + 2 NADPH + Palmitoyl-ACP (n-C16:0ACP) => Acyl carrier protein + CO2 + H2O + 2 NADP+ + Octadecanoyl-ACP (n-C18:0ACP) in the cytosol. Fatty acid biosynthesis (n-C18:0), encoded by (SEED_fig_6666666_304701_peg_1074 and SEED_fig_6666666_304701_peg_602) or (SEED_fig_6666666_304701_peg_602 and SEED_fig_6666666_304701_peg_626).
- 2 H+ + Malonyl-[acyl-carrier protein] + NADPH + Palmitoyl-ACP (n-C16:0ACP) => Acyl carrier protein + CO2 + H2O + NADP+ + Cis-octadec-11-enoyl-[acyl-carrier protein] (n-C18:1) in the cytosol. Fatty acid biosynthesis (n-C18:1), encoded by (SEED_fig_6666666_304701_peg_1074 and SEED_fig_6666666_304701_peg_602) or (SEED_fig_6666666_304701_peg_602 and SEED_fig_6666666_304701_peg_626).
- 2 H+ + Malonyl-[acyl-carrier protein] + NADPH + Palmitoyl-ACP (n-C16:0ACP) => (R)-3-Hydroxyoctadecanoyl-[acyl-carrier protein] + Acyl carrier protein + CO2 + NADP+ in the cytosol. KAS HP2, encoded by SEED_fig_6666666_304701_peg_403 or (SEED_fig_6666666_304701_peg_1074 and SEED_fig_6666666_304701_peg_602) or (SEED_fig_6666666_304701_peg_602 and SEED_fig_6666666_304701_peg_626).
- 2 H+ + Malonyl-[acyl-carrier protein] + Myristoyl-ACP (n-C14:0ACP) + NADPH => Acyl carrier protein + CO2 + H2O + Cis-hexadec-9-enoyl-[acyl-carrier protein] (n-C16:1) + NADP+ in the cytosol. Fatty acid biosynthesis (n-C16:1), encoded by (SEED_fig_6666666_304701_peg_1074 and SEED_fig_6666666_304701_peg_602) or (SEED_fig_6666666_304701_peg_602 and SEED_fig_6666666_304701_peg_626).
- 2 H+ + Malonyl-[acyl-carrier protein] + Myristoyl-ACP (n-C14:0ACP) + NADPH => R-3-hydroxypalmitoyl-[acyl-carrier protein] + Acyl carrier protein + CO2 + NADP+ in the cytosol. KAS HP, encoded by (SEED_fig_6666666_304701_peg_1074 and SEED_fig_6666666_304701_peg_602) or (SEED_fig_6666666_304701_peg_602 and SEED_fig_6666666_304701_peg_626).
- Dodecanoyl-ACP (n-C12:0ACP) + 2 H+ + Malonyl-[acyl-carrier protein] + NADPH => Acyl carrier protein + CO2 + H2O + NADP+ + Cis-tetradec-7-enoyl-[acyl-carrier protein] (n-C14:1) in the cytosol. Fatty acid biosynthesis (n-C14:1), encoded by (SEED_fig_6666666_304701_peg_1074 and SEED_fig_6666666_304701_peg_602) or (SEED_fig_6666666_304701_peg_602 and SEED_fig_6666666_304701_peg_626).
- Acetoacetyl-ACP + 23 H+ + 7 Malonyl-[acyl-carrier protein] + 16 NADPH => 7 Acyl carrier protein + 7 CO2 + 8 H2O + 16 NADP+ + Octadecanoyl-ACP (n-C18:0ACP) in the cytosol. C180SN, encoded by SEED_fig_6666666_304701_peg_403.
- Acetyl-CoA + 23 H+ + 8 Malonyl-CoA + 16 NADPH => 8 CO2 + 9 CoA + 7 H2O + 16 NADP+ + Octadecanoate (n-C18:0) in the cytosol. B-ketoacyl synthetase (octadecanoate) (EC 2.3.1.41), encoded by SEED_fig_6666666_304701_peg_166 and SEED_fig_6666666_304701_peg_3642.
- Acetyl-CoA + 22 H+ + 8 Malonyl-CoA + 15 NADPH => 8 CO2 + 9 CoA + 7 H2O + 15 NADP+ + Octadecenoate (n-C18:1) in the cytosol. B-ketoacyl synthetase (n-C18:1), encoded by SEED_fig_6666666_304701_peg_166 and SEED_fig_6666666_304701_peg_3642.
- Acetyl-CoA + 19 H+ + 7 Malonyl-CoA + 13 NADPH => 7 CO2 + 8 CoA + 6 H2O + Hexadecenoate (n-C16:1) + 13 NADP+ in the cytosol. B-ketoacyl synthetase (n-C16:1), encoded by SEED_fig_6666666_304701_peg_166 and SEED_fig_6666666_304701_peg_3642.